Nicotinate and nicotinamide metabolism in Corynebacterium imitans
Subsystem of 156978.6 (emmamglass/ProbioticsAndWomensHealth), a genome-scale metabolic model of Corynebacterium imitans. It holds 14 reactions and 20 genes.
The model file names no subsystems; reactions are grouped by the subsystem or pathway that their identifiers have in BiGG, VMH, KEGG or MetaCyc, so a group may be only a fragment of its pathway.
Gene identifiers with a prefix, such as saga:M5M_19155, appear to be sequence matches in KEGG and can belong to other species.

- Glycerone-phosphate + Iminoaspartate => Quinolinate + 2 H2O + Phosphate + H+ in the cytosol. Quinolinate Synthase (EC 2.5.1.72), encoded by saga:M5M_19155 or cii:CIMIT_00270.
- ATP + NAD <=> NADP + ADP + H+ in the cytosol. Rxnbwi-19.X (EC 2.7.1.23), encoded by cii:CIMIT_06030 or afs:AFR_33235.
- H2O + NAD => AMP + 2 H+ + Nicotinamide ribonucleotide in the cytosol. NAD diphosphatase (EC 3.6.1.22, 3.6.1.9), encoded by mpa:MAP_3299c or cii:CIMIT_02965.
- Nicotinamide ribonucleotide + H2O <=> N-Ribosylnicotinamide + Phosphate in the cytosol. Nicotinamide ribonucleotide phosphohydrolase (EC 3.1.3.5), encoded by kpl:KPaMU14_01875 or mih:BJP65_10625 or fpla:A4U99_16375 or cii:CIMIT_06960.
- H2O + N-Ribosylnicotinamide => beta-D-Ribofuranose + H+ + Nicotinamide in the cytosol. N-ribosylnicotinamide ribohydrolase (EC 3.2.2.-, 3.2.2.1), encoded by cii:CIMIT_07540 or cii:CIMIT_04660 or cii:CIMIT_08650.
- Nicotinamide + H2O <=> NH3 + Niacin in the cytosol. Nicotinamidase (EC 3.5.1.19, 3.5.1.4), encoded by cii:CIMIT_09550.
- PPi + Nicotinate ribonucleotide <=> PRPP + Niacin in the cytosol. Nicotinate Phosphoribosyltransferase (EC 2.4.2.11), encoded by aaxa:NCTC10138_01451 or cii:CIMIT_09635.
- H2O + Nicotinamide ribonucleotide <=> H+ + Nicotinamide + alpha-D-Ribose 5-phosphate in the cytosol. Nicotinamide D-Ribonucleotide Phosphoribohydrolase (EC 3.2.2.14), no gene assigned.
- ATP + Nicotinamide ribonucleotide <=> NAD + PPi in the cytosol. Atp:Nicotinamide-Nucleotide Adenylyltransferase, Nucleus (EC 2.7.7.1, 2.7.7.18), encoded by mul:MUL_3692 or cii:CIMIT_09230.
- H2O + Nicotinamide ribonucleotide <=> NH3 + Nicotinate ribonucleotide in the cytosol. Nicotinamide-D-ribonucleotide amidohydrolase (EC 3.5.1.42), encoded by cvt:B843_08130.
- Nicotinate ribonucleotide + H2O => Nicotinate D-ribonucleoside + Phosphate in the cytosol. Nicotinate D-ribonucleotide phosphohydrolase (EC 3.1.3.5), encoded by kpl:KPaMU14_01875 or mih:BJP65_10625 or fpla:A4U99_16375 or cii:CIMIT_06960.
- ATP + Nicotinate ribonucleotide => Deamido-NAD + PPi in the cytosol. Atp:Nicotinamide-Nucleotide Adenylyltransferase, Nucleus (EC 2.7.7.1, 2.7.7.18), encoded by mul:MUL_3692 or cii:CIMIT_09230.
- H2O + Deamido-NAD <=> AMP + 2 H+ + Nicotinate ribonucleotide in the cytosol. Deamino-NAD+ nucleotidohydrolase (EC 3.6.1.22, 3.6.1.9), encoded by mpa:MAP_3299c or cii:CIMIT_02965.
- ATP + NH3 + Deamido-NAD => NAD + PPi + AMP + 2 H+ in the cytosol. Nad(+) Synthetase (EC 6.3.1.5, 6.3.5.1), encoded by cii:CIMIT_09710.

Genes: saga:M5M_19155, cii:CIMIT_00270, kpl:KPaMU14_01875, mih:BJP65_10625, fpla:A4U99_16375, cii:CIMIT_06960, aaxa:NCTC10138_01451, cii:CIMIT_09635, cii:CIMIT_09550, cii:CIMIT_06030, afs:AFR_33235, mul:MUL_3692, cii:CIMIT_09230, cii:CIMIT_07540, cii:CIMIT_04660, cii:CIMIT_08650, mpa:MAP_3299c, cii:CIMIT_02965, cvt:B843_08130, cii:CIMIT_09710